Reactions with no subsystem in Ligilactobacillus salivarius (part 2 of 2)
Subsystem of Lactobacillus salivarius strain CCuG2753OB (Tjmoutinho/Lactobacillus), a genome-scale metabolic model of Ligilactobacillus salivarius. It holds 274 reactions and 200 genes.

138. CTP:D-fructose-6-phosphate 1-phosphotransferase (rxn00554_c), EC 2.7.1.11
   CTP + D-fructose-6-phosphate ⇌ H+ + CDP + D-fructose-1,6-bisphosphate  (cytosol)
   Genes: 1624__SBML_DOTBSBML_DOT__peg_._1106 or 1624__SBML_DOTBSBML_DOT__peg_._433

139. D-Mannitol-1-phosphate:NAD+ 5-oxidoreductase (rxn00546_c), EC 1.1.1.17
   NAD + D-mannitol-1-phosphate ⇌ NADH + H+ + D-fructose-6-phosphate  (cytosol)
   Genes: 1624__SBML_DOTBSBML_DOT__peg_._407 or 1624__SBML_DOTBSBML_DOT__peg_._407

140. D-mannose-6-phosphate aldose-ketose-isomerase (rxn00559_c), EC 5.3.1.8
   D-mannose-6-phosphate ⇌ D-fructose-6-phosphate  (cytosol)
   Genes: 1624__SBML_DOTBSBML_DOT__peg_._402

141. D-glucose-6-phosphate aldose-ketose-isomerase (rxn00558_c), EC 5.3.1.9
   D-glucose-6-phosphate ⇌ D-fructose-6-phosphate  (cytosol)
   Genes: 1624__SBML_DOTBSBML_DOT__peg_._1054

142. Gal-beta1->3GalNAc-beta1->4Gal-beta1->4Glc-beta1->1'Cer galactohydrolase (rxn03462_c), EC 3.2.1.23
   H2O + GA1 ⇌ Galactose + GA2  (cytosol)
   Genes: 1624__SBML_DOTBSBML_DOT__peg_._981

143. ATP:nucleoside-phosphate phosphotransferase (rxn05814_c), EC 2.7.4.4
   ATP + Nucleoside phosphate ⇌ ADP + NDP  (cytosol)
   Genes: 1624__SBML_DOTBSBML_DOT__peg_._1198

144. myristoyl-lipoteichoic acid synthesis (n=24), unlinked, D-alanine substituted (rxn10317_c)
   24 ATP + 24 D-Alanine + Myristoyllipoteichoic acid (n=24), linked, unsubstituted → 24 PPi + 24 AMP + 50 H+ + Myristoyllipoteichoic acid (n=24), linked, D-alanine substituted  (cytosol)
   Genes: 1624__SBML_DOTBSBML_DOT__peg_._1418

145. L-Serine hydro-lyase (adding homocysteine) (rxn00953_c), EC 4.2.1.22
   L-Serine + Homocysteine ⇌ H2O + Cystathionine  (cytosol)
   Genes: 1624__SBML_DOTBSBML_DOT__peg_._38 or 1624__SBML_DOTBSBML_DOT__peg_._38

146. diacylglycerol kinase (n-C14:1) (rxn08296_c), EC 2.7.1.107
   ATP + 1,2-Diacyl-sn-glycerol ditetradec-7-enoyl ⇌ ADP + 1,2-ditetradec-7-enoyl-sn-glycerol 3-phosphate  (cytosol)
   Genes: 1624__SBML_DOTBSBML_DOT__peg_._1425

147. CDP-diacylglycerol synthetase (n-C14:1) (rxn08308_c), EC 2.7.7.41
   CTP + 1,2-ditetradec-7-enoyl-sn-glycerol 3-phosphate ⇌ PPi + H+ + CDP-1,2-ditetradec-7-enoylglycerol  (cytosol)
   Genes: 1624__SBML_DOTBSBML_DOT__peg_._1154

148. O3-acetyl-L-serine:thiosulfate 2-amino-2-carboxyethyltransferase (reducing, L-cysteine-forming) (rxn05733_c), EC 2.5.1.47, 2.5.1.49
   H2S2O3 + O-Acetyl-L-serine + trdrd → Acetate + H+ + Sulfite + L-Cysteine + trdox  (cytosol)
   Genes: 1624__SBML_DOTBSBML_DOT__peg_._498

149. thiomorpholine-3-carboxylate:NADP+ 5,6-oxidoreductase (rxn03015_c), EC 1.5.1.25
   NADP + Thiomorpholine 3-carboxylate ⇌ NADPH + H+ + 3,4-Dehydrothiomorpholine-3-carboxylate  (cytosol)
   Genes: 1624__SBML_DOTBSBML_DOT__peg_._288

150. thiomorpholine-3-carboxylate:NAD+ 5,6-oxidoreductase (rxn03014_c), EC 1.5.1.25
   NAD + Thiomorpholine 3-carboxylate ⇌ NADH + H+ + 3,4-Dehydrothiomorpholine-3-carboxylate  (cytosol)
   Genes: 1624__SBML_DOTBSBML_DOT__peg_._288

151. galactosyltransferase I (LPS core synthesis) (rxn08583_c)
   UDP-glucose + glucosyl-inner core oligosaccharide lipid A ⇌ UDP + galactosyl-glucosyl-inner core oligosaccharide lipid A  (cytosol)
   Genes: 1624__SBML_DOTBSBML_DOT__peg_._310

152. quinone reductase (rxn08976_c), EC 1.6.5.2, 1.6.5.3
   NADH + H+ + 2-Demethylmenaquinone 8 → NAD + 2-Demethylmenaquinol 8  (cytosol)
   Genes: 1624__SBML_DOTBSBML_DOT__peg_._1546 or 1624__SBML_DOTBSBML_DOT__peg_._744 or 1624__SBML_DOTBSBML_DOT__peg_._837

153. rxn03185 (rxn03185_c), EC 2.4.99.8
   CMP-N-acetylneuraminate + GD1a ⇌ CMP + H+ + GT1b  (cytosol)
   Genes: 1624__SBML_DOTBSBML_DOT__peg_._1125

154. rxn02687 (rxn02687_c), EC 1.1.1.379, 1.2.1.-
   NAD + (R)-Mandelate ⇌ NADH + H+ + Benzoylformate  (cytosol)
   Genes: 1624__SBML_DOTBSBML_DOT__peg_._916

155. ATP:sedoheptulose 1-phosphotransferase (rxn02703_c), EC 2.7.1.3
   ATP + Volemulose ⇌ ADP + Sedoheptulose 1-phosphate  (cytosol)
   Genes: 1624__SBML_DOTBSBML_DOT__peg_._328

156. reduced-riboflavin:NAD+ oxidoreductase (rxn08521_c), EC 1.5.1.30, 1.5.1.41
   NADH + 2 H+ + Riboflavin ⇌ NAD + Reduced riboflavin  (cytosol)
   Genes: 1624__SBML_DOTBSBML_DOT__peg_._1122

157. 2-Acetolactate carboxy-lyase (rxn02113_c), EC 4.1.1.5
   H+ + ALCTT → CO2 + ACTN  (cytosol)
   Genes: 1624__SBML_DOTBSBML_DOT__peg_._883

158. NAD kinase (dTTP) (rxn10060_c), EC 2.7.1.23
   NAD + TTP ⇌ NADP + H+ + dTDP  (cytosol)
   Genes: 1624__SBML_DOTBSBML_DOT__peg_._110

159. methionyl aminopeptidase (rxn12638_c)
   H2O + gly-pro-L → Glycine + L-Proline  (cytosol)
   Genes: 1624__SBML_DOTBSBML_DOT__peg_._75 or 1624__SBML_DOTBSBML_DOT__peg_._1604

160. lactate oxidation (rxn08792_c), EC 1.1.2.3
   L-Lactate + Ubiquinone-8 → Pyruvate + Ubiquinol-8  (cytosol)
   Genes: 1624__SBML_DOTBSBML_DOT__peg_._1239 or 1624__SBML_DOTBSBML_DOT__peg_._171 or 1624__SBML_DOTBSBML_DOT__peg_._388

161. 2-Acetolactate pyruvate-lyase (carboxylating) (rxn02185_c), EC 2.2.1.6
   TPP + ALCTT ⇌ Pyruvate + 2-Hydroxyethyl-ThPP  (cytosol)
   Genes: 1624__SBML_DOTBSBML_DOT__peg_._882

162. menaquinone biosynthesis protein-related (rxn04675_c), EC 2.5.1.64, 4.1.1.71, 4.1.3.-
   CO2 + Pyruvate + SHCHC → 2-Oxoglutarate + H+ + Isochorismate  (cytosol)

163. isopentadecanoyl-Diacylglycerol kinase (rxn10256_c), EC 2.7.1.107
   ATP + 1,2-Diisopentadecanoyl-sn-glycerol ⇌ ADP + 1,2-diisopentadecanoyl-sn-glycerol 3-phosphate  (cytosol)
   Genes: 1624__SBML_DOTBSBML_DOT__peg_._1425

164. isopentadecanoyl-phosphatidate cytidylyltransferase (rxn10223_c), EC 2.7.7.41
   CTP + 1,2-diisopentadecanoyl-sn-glycerol 3-phosphate ⇌ PPi + H+ + CDP-1,2-diisopentadecanoylglycerol  (cytosol)
   Genes: 1624__SBML_DOTBSBML_DOT__peg_._1154

165. Biuret amidohydrolase (rxn03848_c), EC 3.5.1.84
   H2O + H+ + Biuret ⇌ CO2 + NH3 + Urea  (cytosol)
   Genes: 1624__SBML_DOTBSBML_DOT__peg_._1238 or 1624__SBML_DOTBSBML_DOT__peg_._968

166. diacylglycerol kinase (n-C18:1) (rxn08300_c), EC 2.7.1.107
   ATP + 1,2-Diacyl-sn-glycerol dioctadec-11-enoyl ⇌ ADP + 1,2-dioctadec-11-enoyl-sn-glycerol 3-phosphate  (cytosol)
   Genes: 1624__SBML_DOTBSBML_DOT__peg_._1425

167. CDP-diacylglycerol synthetase (n-C18:1) (rxn08312_c), EC 2.7.7.41
   CTP + 1,2-dioctadec-11-enoyl-sn-glycerol 3-phosphate ⇌ PPi + H+ + CDP-1,2-dioctadec-11-enoylglycerol  (cytosol)
   Genes: 1624__SBML_DOTBSBML_DOT__peg_._1154

168. diacylglycerol kinase (n-C16:0) (rxn08297_c), EC 2.7.1.107
   ATP + 1,2-Diacyl-sn-glycerol dihexadecanoyl ⇌ ADP + 1,2-dihexadecanoyl-sn-glycerol 3-phosphate  (cytosol)
   Genes: 1624__SBML_DOTBSBML_DOT__peg_._1425

169. CDP-diacylglycerol synthetase (n-C16:0) (rxn08309_c), EC 2.7.7.41
   CTP + 1,2-dihexadecanoyl-sn-glycerol 3-phosphate ⇌ PPi + H+ + CDP-1,2-dihexadecanoylglycerol  (cytosol)
   Genes: 1624__SBML_DOTBSBML_DOT__peg_._1154

170. isopentadecanoyl-lipoteichoic acid synthesis (n=24), unlinked, D-alanine substituted (rxn10322_c)
   24 ATP + 24 D-Alanine + Isopentadecanoyllipoteichoic acid (n=24), linked, unsubstituted → 24 PPi + 24 AMP + 48 H+ + Isopentadecanoyllipoteichoic acid (n=24), linked, D-alanine substituted  (cytosol)
   Genes: 1624__SBML_DOTBSBML_DOT__peg_._1418

171. 14-methyl-trans-pentadec-2-enoyl-ACP:NAD+ oxidoreductase (A-specific) (rxn05450_c), EC 1.3.1.0
   NADH + H+ + 14-methyl-trans-pentadec-2-enoyl-ACP → NAD + 14-methyl-pentadecanoyl-ACP  (cytosol)
   Genes: 1624__SBML_DOTBSBML_DOT__peg_._1052

172. Undecaprenyl-diphospho-N-acetylmuramoyl-(N-acetylglucosamine)- (rxn03406_c), EC 6.3.1.2
   ATP + NH3 + Undecaprenyl-diphospho-N-acetylmuramoyl-(N-acetylglucosamine)-L-alanyl-D-glutamyl-L-lysyl-D-alanyl-D-alanine → ADP + Phosphate + H+ + Undecaprenyl-diphospho-N-acetylmuramoyl-(N-acetylglucosamine)-L-alanyl-D-glutaminyl-L-lysyl-D-alanyl-D-alanine  (cytosol)
   Genes: 1624__SBML_DOTBSBML_DOT__peg_._1147

173. 10-methyl-trans-undec-2-enoyl-ACP:NAD+ oxidoreductase (A-specific) (rxn05448_c), EC 1.3.1.0
   NADH + H+ + 10-methyl-trans-undec-2-enoyl-ACP → NAD + 10-methyl-undecanoyl-ACP  (cytosol)
   Genes: 1624__SBML_DOTBSBML_DOT__peg_._1052

174. 10-methyl-undecanoyl-ACP:malonyl-[acyl-carrier-protein] C-acyltransferase (decarboxylating) (rxn05425_c), EC 2.3.1.0
   Malonyl-acyl-carrierprotein- + 10-methyl-undecanoyl-ACP → CO2 + ACP + 12-methyl-3-oxo-tridecanoyl-ACP  (cytosol)
   Genes: (1624__SBML_DOTBSBML_DOT__peg_._1042 or 1624__SBML_DOTBSBML_DOT__peg_._1764) and 1624__SBML_DOTBSBML_DOT__peg_._1046

175. 6-methyl-trans-hept-2-enoyl-ACP:NAD+ oxidoreductase (A-specific) (rxn05446_c), EC 1.3.1.0
   NADH + H+ + 6-methyl-trans-hept-2-enoyl-ACP → NAD + 6-methyl-heptanoyl-ACP  (cytosol)
   Genes: 1624__SBML_DOTBSBML_DOT__peg_._1052

176. 6-methyl-heptanoyl-ACP:malonyl-[acyl-carrier-protein] C-acyltransferase (decarboxylating) (rxn05417_c), EC 2.3.1.0
   Malonyl-acyl-carrierprotein- + 6-methyl-heptanoyl-ACP → CO2 + ACP + 8-methyl-3-oxo-nonanoyl-ACP  (cytosol)
   Genes: (1624__SBML_DOTBSBML_DOT__peg_._1042 or 1624__SBML_DOTBSBML_DOT__peg_._1764) and 1624__SBML_DOTBSBML_DOT__peg_._1046

177. guanylate kinase (GMP:dATP) (rxn09562_c)
   H+ + dATP + GMP ⇌ GDP + dADP  (cytosol)
   Genes: 1624__SBML_DOTBSBML_DOT__peg_._1198

178. rxn03282 (rxn03282_c), EC 1.1.1.1
   NAD + 5beta-Cholestane-3alpha,7alpha,26-triol ⇌ NADH + H+ + 3alpha,7alpha-Dihydroxy-5beta-cholestan-26-al  (cytosol)
   Genes: 1624__SBML_DOTBSBML_DOT__peg_._503 or 1624__SBML_DOTBSBML_DOT__peg_._698

179. RNA transcription (rxn13784_c)
   → RNA transcription  (cytosol)
   Genes: 1624__SBML_DOTBSBML_DOT__peg_._1006 and 1624__SBML_DOTBSBML_DOT__peg_._1007 and 1624__SBML_DOTBSBML_DOT__peg_._1159 and 1624__SBML_DOTBSBML_DOT__peg_._1214 and 1624__SBML_DOTBSBML_DOT__peg_._1439 and 1624__SBML_DOTBSBML_DOT__peg_._197 and 1624__SBML_DOTBSBML_DOT__peg_._53 and 1624__SBML_DOTBSBML_DOT__peg_._54 and 1624__SBML_DOTBSBML_DOT__peg_._8

180. alpha-D-Hexose 1-phosphate 1,6-phosphomutase (rxn02379_c), EC 5.4.2.2
   alpha-D-Hexose 1-phosphate ⇌ alpha-D-Hexose 6-phosphate  (cytosol)
   Genes: 1624__SBML_DOTBSBML_DOT__peg_._85

181. Acetyl-CoA:maltose O-acetyltransferase (rxn01133_c), EC 2.3.1.79
   Acetyl-CoA + Maltose → CoA + Acetyl-maltose  (cytosol)
   Genes: 1624__SBML_DOTBSBML_DOT__peg_._1454

182. isotetradecanoyl-lipoteichoic acid synthesis (n=24), unlinked, D-alanine substituted (rxn10321_c)
   24 ATP + 24 D-Alanine + Isotetradecanoyllipoteichoic acid (n=24), linked, unsubstituted → 24 PPi + 24 AMP + 48 H+ + Isotetradecanoyllipoteichoic acid (n=24), linked, D-alanine substituted  (cytosol)
   Genes: 1624__SBML_DOTBSBML_DOT__peg_._1418

183. aminopeptidase (rxn12643_c), EC 3.4.13.18
   H2O + Ala-Leu → L-Alanine + L-Leucine  (cytosol)
   Genes: 1624__SBML_DOTBSBML_DOT__peg_._75 or 1624__SBML_DOTBSBML_DOT__peg_._1604

184. Secondary_alcohol:NAD+ oxidoreductase (rxn05872_c), EC 1.1.1.1
   NAD + Secondary alcohol ⇌ NADH + H+ + Ketone  (cytosol)
   Genes: 1624__SBML_DOTBSBML_DOT__peg_._503 or 1624__SBML_DOTBSBML_DOT__peg_._698

185. Protein biosynthesis (rxn13782_c)
   → Protein biosynthesis  (cytosol)
   Genes: (1624__SBML_DOTBSBML_DOT__peg_._1137 or 1624__SBML_DOTBSBML_DOT__peg_._1750) and (1624__SBML_DOTBSBML_DOT__peg_._210 or 1624__SBML_DOTBSBML_DOT__peg_._747) and 1624__SBML_DOTBSBML_DOT__peg_._1009 and 1624__SBML_DOTBSBML_DOT__peg_._1010 and 1624__SBML_DOTBSBML_DOT__peg_._1030 and 1624__SBML_DOTBSBML_DOT__peg_._1086 and 1624__SBML_DOTBSBML_DOT__peg_._1088 and 1624__SBML_DOTBSBML_DOT__peg_._1089 and 1624__SBML_DOTBSBML_DOT__peg_._1099 and 1624__SBML_DOTBSBML_DOT__peg_._1103 and 1624__SBML_DOTBSBML_DOT__peg_._1202 and 1624__SBML_DOTBSBML_DOT__peg_._1208 and 1624__SBML_DOTBSBML_DOT__peg_._1219 and 1624__SBML_DOTBSBML_DOT__peg_._1225 and 1624__SBML_DOTBSBML_DOT__peg_._1226 and 1624__SBML_DOTBSBML_DOT__peg_._1227 and 1624__SBML_DOTBSBML_DOT__peg_._1266 and 1624__SBML_DOTBSBML_DOT__peg_._1278 and 1624__SBML_DOTBSBML_DOT__peg_._1289 and 1624__SBML_DOTBSBML_DOT__peg_._1336 and 1624__SBML_DOTBSBML_DOT__peg_._1337 and 1624__SBML_DOTBSBML_DOT__peg_._1381 and 1624__SBML_DOTBSBML_DOT__peg_._1382 and 1624__SBML_DOTBSBML_DOT__peg_._1441 and 1624__SBML_DOTBSBML_DOT__peg_._1442 and 1624__SBML_DOTBSBML_DOT__peg_._1476 and 1624__SBML_DOTBSBML_DOT__peg_._1478 and 1624__SBML_DOTBSBML_DOT__peg_._152 and 1624__SBML_DOTBSBML_DOT__peg_._153 and 1624__SBML_DOTBSBML_DOT__peg_._154 and 1624__SBML_DOTBSBML_DOT__peg_._1562 and 1624__SBML_DOTBSBML_DOT__peg_._159 and 1624__SBML_DOTBSBML_DOT__peg_._1592 and 1624__SBML_DOTBSBML_DOT__peg_._1597 and 1624__SBML_DOTBSBML_DOT__peg_._16 and 1624__SBML_DOTBSBML_DOT__peg_._1631 and 1624__SBML_DOTBSBML_DOT__peg_._164 and 1624__SBML_DOTBSBML_DOT__peg_._174 and 1624__SBML_DOTBSBML_DOT__peg_._1745 and 1624__SBML_DOTBSBML_DOT__peg_._1746 and 1624__SBML_DOTBSBML_DOT__peg_._1754 and 1624__SBML_DOTBSBML_DOT__peg_._1755 and 1624__SBML_DOTBSBML_DOT__peg_._18 and 1624__SBML_DOTBSBML_DOT__peg_._190 and 1624__SBML_DOTBSBML_DOT__peg_._191 and 1624__SBML_DOTBSBML_DOT__peg_._196 and 1624__SBML_DOTBSBML_DOT__peg_._198 and 1624__SBML_DOTBSBML_DOT__peg_._199 and 1624__SBML_DOTBSBML_DOT__peg_._200 and 1624__SBML_DOTBSBML_DOT__peg_._204 and 1624__SBML_DOTBSBML_DOT__peg_._205 and 1624__SBML_DOTBSBML_DOT__peg_._206 and 1624__SBML_DOTBSBML_DOT__peg_._207 and 1624__SBML_DOTBSBML_DOT__peg_._208 and 1624__SBML_DOTBSBML_DOT__peg_._209 and 1624__SBML_DOTBSBML_DOT__peg_._211 and 1624__SBML_DOTBSBML_DOT__peg_._212 and 1624__SBML_DOTBSBML_DOT__peg_._213 and 1624__SBML_DOTBSBML_DOT__peg_._214 and 1624__SBML_DOTBSBML_DOT__peg_._215 and 1624__SBML_DOTBSBML_DOT__peg_._216 and 1624__SBML_DOTBSBML_DOT__peg_._217 and 1624__SBML_DOTBSBML_DOT__peg_._218 and 1624__SBML_DOTBSBML_DOT__peg_._219 and 1624__SBML_DOTBSBML_DOT__peg_._220 and 1624__SBML_DOTBSBML_DOT__peg_._221 and 1624__SBML_DOTBSBML_DOT__peg_._222 and 1624__SBML_DOTBSBML_DOT__peg_._223 and 1624__SBML_DOTBSBML_DOT__peg_._224 and 1624__SBML_DOTBSBML_DOT__peg_._516 and 1624__SBML_DOTBSBML_DOT__peg_._885 and 1624__SBML_DOTBSBML_DOT__peg_._893 and 1624__SBML_DOTBSBML_DOT__peg_._9 and 1624__SBML_DOTBSBML_DOT__peg_._901 and 1624__SBML_DOTBSBML_DOT__peg_._952

186. isohexadecanoyl-Diacylglycerol kinase (rxn10258_c), EC 2.7.1.107
   ATP + 1,2-Diisohexadecanoyl-sn-glycerol ⇌ ADP + 1,2-diisohexadecanoyl-sn-glycerol 3-phosphate  (cytosol)
   Genes: 1624__SBML_DOTBSBML_DOT__peg_._1425

187. isohexadecanoyl-phosphatidate cytidylyltransferase (rxn10225_c), EC 2.7.7.41
   CTP + 1,2-diisohexadecanoyl-sn-glycerol 3-phosphate ⇌ PPi + H+ + CDP-1,2-diisohexadecanoylglycerol  (cytosol)
   Genes: 1624__SBML_DOTBSBML_DOT__peg_._1154

188. palmitoyl-lipoteichoic acid synthesis (n=24), unlinked, D-alanine substituted (rxn10316_c)
   24 ATP + 24 D-Alanine + Palmitoyllipoteichoic acid (n=24), linked, unsubstituted → 24 PPi + 24 AMP + 48 H+ + Palmitoyllipoteichoic acid (n=24), linked, D-alanine substituted  (cytosol)
   Genes: 1624__SBML_DOTBSBML_DOT__peg_._1418

189. isohexadecanoyl-lipoteichoic acid synthesis (n=24), unlinked, D-alanine substituted (rxn10324_c)
   24 ATP + 24 D-Alanine + Isohexadecanoyllipoteichoic acid (n=24), linked, unsubstituted → 24 PPi + 24 AMP + 48 H+ + Isohexadecanoyllipoteichoic acid (n=24), linked, D-alanine substituted  (cytosol)
   Genes: 1624__SBML_DOTBSBML_DOT__peg_._1418

190. UDPglucosamine 4-epimerase (rxn02737_c), EC 5.1.3.16
   UDP-glucosamine ⇌ UDP-galactosamine  (cytosol)
   Genes: 1624__SBML_DOTBSBML_DOT__peg_._1486 or 1624__SBML_DOTBSBML_DOT__peg_._292 or 1624__SBML_DOTBSBML_DOT__peg_._985

191. 3-Phospho-D-glyceroyl phosphate phosphohydrolase (rxn01103_c), EC 3.6.1.7
   H2O + 1,3-Bisphospho-D-glycerate → Phosphate + H+ + 3-Phosphoglycerate  (cytosol)
   Genes: 1624__SBML_DOTBSBML_DOT__peg_._1114

192. Arbutin 6-phosphate glucohydrolase (rxn08025_c), EC 3.2.1.86
   H2O + Arbutin-6P ⇌ D-glucose-6-phosphate + Quinol  (cytosol)
   Genes: 1624__SBML_DOTBSBML_DOT__peg_._581

193. 6-phospho-beta-glucosidase (rxn09992_c)
   H2O + Salicin-6P → D-glucose-6-phosphate + Saligenin  (cytosol)
   Genes: 1624__SBML_DOTBSBML_DOT__peg_._581

194. ATP:erythritol 4-phosphotransferase (rxn01754_c), EC 2.7.1.27
   ATP + Phycite ⇌ ADP + D-Erythritol 4-phosphate  (cytosol)
   Genes: 1624__SBML_DOTBSBML_DOT__peg_._812

195. 3-Oxooctodecanoyl-ACP:malonyl-[acyl-carrier-protein] C-acyltransferase (decarboxylating) (rxn05460_c), EC 2.3.1.0
   hexadecanoyl-acp + Malonyl-acyl-carrierprotein- → CO2 + ACP + 3-Oxooctodecanoyl-ACP  (cytosol)
   Genes: (1624__SBML_DOTBSBML_DOT__peg_._1042 or 1624__SBML_DOTBSBML_DOT__peg_._1764) and 1624__SBML_DOTBSBML_DOT__peg_._1046

196. rxn04132 (rxn04132_c)
   H2O + 5-Hydroxyisourate → CO2 + H+ + (R)-Allantoin  (cytosol)

197. ATP:viomycin O-phosphotransferase (rxn02576_c), EC 2.7.1.103
   ATP + Viomycin ⇌ ADP + H+ + O-Phosphoviomycin  (cytosol)
   Genes: 1624__SBML_DOTBSBML_DOT__peg_._1425

198. anteisopentadecanoyl-Diacylglycerol kinase (rxn10257_c), EC 2.7.1.107
   ATP + 1,2-Dianteisopentadecanoyl-sn-glycerol ⇌ ADP + 1,2-dianteisopentadecanoyl-sn-glycerol 3-phosphate  (cytosol)
   Genes: 1624__SBML_DOTBSBML_DOT__peg_._1425

199. anteisopentadecanoyl-phosphatidate cytidylyltransferase (rxn10224_c), EC 2.7.7.41
   CTP + 1,2-dianteisopentadecanoyl-sn-glycerol 3-phosphate ⇌ PPi + H+ + CDP-1,2-dianteisopentadecanoylglycerol  (cytosol)
   Genes: 1624__SBML_DOTBSBML_DOT__peg_._1154

200. anteisopentadecanoyl-lipoteichoic acid synthesis (n=24), unlinked, D-alanine substituted (rxn10323_c)
   24 ATP + 24 D-Alanine + Anteisopentadecanoyllipoteichoic acid (n=24), linked, unsubstituted → 24 PPi + 24 AMP + 47 H+ + Anteisopentadecanoyllipoteichoic acid (n=24), linked, D-alanine substituted  (cytosol)
   Genes: 1624__SBML_DOTBSBML_DOT__peg_._1418

201. ATP:protein-L-histidine N(pi)-phosphotransferase (rxn06197_c), EC 2.7.13.1
   ATP + Protein histidine ⇌ ADP + H+ + Protein N-pros-phosphohistidine  (cytosol)
   Genes: 1624__SBML_DOTBSBML_DOT__peg_._129 or 1624__SBML_DOTBSBML_DOT__peg_._1635

202. L-Serine hydro-lyase (adding homocysteine) (rxn03380_c), EC 4.2.1.22
   L-Serine + Selenohomocysteine ⇌ H2O + Selenocystathionine  (cytosol)
   Genes: 1624__SBML_DOTBSBML_DOT__peg_._38

203. rxn06750 (rxn06750_c), EC 2.4.99.8
   CMP-N-acetylneuraminate + GM2 ⇌ CMP + H+ + GD2  (cytosol)
   Genes: 1624__SBML_DOTBSBML_DOT__peg_._1125

204. 4-methyl-trans-pent-2-enoyl-ACP:NAD+ oxidoreductase (A-specific) (rxn05445_c), EC 1.3.1.0
   NADH + H+ + 4-methyl-trans-pent-2-enoyl-ACP → NAD + 4-methyl-pentanoyl-ACP  (cytosol)
   Genes: 1624__SBML_DOTBSBML_DOT__peg_._1052

205. 4-methyl-pentanoyl-ACP:malonyl-[acyl-carrier-protein] C-acyltransferase (decarboxylating) (rxn05413_c), EC 2.3.1.0
   Malonyl-acyl-carrierprotein- + 4-methyl-pentanoyl-ACP → CO2 + ACP + 6-methyl-3-oxo-heptanoyl-ACP  (cytosol)
   Genes: (1624__SBML_DOTBSBML_DOT__peg_._1042 or 1624__SBML_DOTBSBML_DOT__peg_._1764) and 1624__SBML_DOTBSBML_DOT__peg_._1046

206. 12-methyl-trans-tridec-2-enoyl-ACP:NAD+ oxidoreductase (A-specific) (rxn05449_c), EC 1.3.1.0
   NADH + H+ + 12-methyl-trans-tridec-2-enoyl-ACP → NAD + 12-methyl-tridecanoyl-ACP  (cytosol)
   Genes: 1624__SBML_DOTBSBML_DOT__peg_._1052

207. 12-methyl-tridecanoyl-ACP:malonyl-[acyl-carrier-protein] C-acyltransferase (decarboxylating) (rxn05429_c), EC 2.3.1.0
   Malonyl-acyl-carrierprotein- + 12-methyl-tridecanoyl-ACP → CO2 + ACP + 14-methyl-3-oxo-pentadecanoyl-ACP  (cytosol)
   Genes: (1624__SBML_DOTBSBML_DOT__peg_._1042 or 1624__SBML_DOTBSBML_DOT__peg_._1764) and 1624__SBML_DOTBSBML_DOT__peg_._1046

208. [Protein]-L-serine epimerase (rxn06870_c), EC 5.1.1.16
   Protein serine ⇌ [Protein]-D-serine  (cytosol)
   Genes: 1624__SBML_DOTBSBML_DOT__peg_._1361

209. CMP-N-acetylneuraminate:alpha-N-acetylneuraminyl-2,3-beta-D-galactoside alpha-2,8-N-acetylneuraminyltransferase (rxn06728_c), EC 2.4.99.8
   CMP-N-acetylneuraminate + alpha-N-Acetylneuraminyl-2,3-beta-D-galactosyl-R ⇌ CMP + H+ + alpha-N-Acetylneuraminyl-2,8-alpha-N-acetylneuraminyl-2,3-beta-D- galactosyl-R  (cytosol)
   Genes: 1624__SBML_DOTBSBML_DOT__peg_._1125

210. S-Methyl-3-phospho-1-thio-D-glycerate phosphohydrolase (rxn03002_c), EC 3.1.3.14
   H2O + S-Methyl-3-phospho-1-thio-D-glycerate ⇌ Phosphate + H+ + S-Methyl-1-thio-D-glycerate  (cytosol)
   Genes: 1624__SBML_DOTBSBML_DOT__peg_._286

211. Lysolecithin 2,3-acylmutase (rxn02391_c), EC 5.4.1.1
   3-Lysolecithin ⇌ 2-Lysolecithin  (cytosol)
   Genes: 1624__SBML_DOTBSBML_DOT__peg_._1668 or 1624__SBML_DOTBSBML_DOT__peg_._1701

212. 3-Hydroxy-2-methylpropanoate:NAD+ oxidoreductase (rxn01480_c), EC 1.1.1.31
   NAD + 3-Hydroxyisobutyrate ⇌ NADH + H+ + 3-Oxo-2-methylpropanoate  (cytosol)
   Genes: 1624__SBML_DOTBSBML_DOT__peg_._839

213. Dihydrolipoamide:NAD+ oxidoreductase (rxn01241_c), EC 1.8.1.4
   NAD + Dihydrolipoamide ⇌ NADH + H+ + Lipoamide  (cytosol)
   Genes: 1624__SBML_DOTBSBML_DOT__peg_._852 or 1624__SBML_DOTBSBML_DOT__peg_._135

214. diacylglycerol kinase (n-C12:0) (rxn08294_c), EC 2.7.1.107
   ATP + 1,2-Diacyl-sn-glycerol didodecanoyl ⇌ ADP + 1,2-didodecanoyl-sn-glycerol 3-phosphate  (cytosol)
   Genes: 1624__SBML_DOTBSBML_DOT__peg_._1425

215. CDP-diacylglycerol synthetase (n-C12:0) (rxn08306_c), EC 2.7.7.41
   CTP + 1,2-didodecanoyl-sn-glycerol 3-phosphate ⇌ PPi + H+ + CDP-1,2-didodecanoylglycerol  (cytosol)
   Genes: 1624__SBML_DOTBSBML_DOT__peg_._1154

216. 6-phospho-beta-D-glucosyl-(1->4)-D-glucose 6-phosphoglucohydrolase (rxn00608_c), EC 3.2.1.86
   H2O + cellobiose 6-phoshate → D-Glucose + D-glucose-6-phosphate  (cytosol)
   Genes: 1624__SBML_DOTBSBML_DOT__peg_._581 or 1624__SBML_DOTBSBML_DOT__peg_._581

217. 8-methyl-trans-non-2-enoyl-ACP:NAD+ oxidoreductase (A-specific) (rxn05447_c), EC 1.3.1.0
   NADH + H+ + 8-methyl-trans-non-2-enoyl-ACP → NAD + 8-methyl-nonanoyl-ACP  (cytosol)
   Genes: 1624__SBML_DOTBSBML_DOT__peg_._1052

218. 8-methyl-nonanoyl-ACP:malonyl-[acyl-carrier-protein] C-acyltransferase (decarboxylating) (rxn05421_c), EC 2.3.1.0
   Malonyl-acyl-carrierprotein- + 8-methyl-nonanoyl-ACP → CO2 + ACP + 10-methyl-3-oxo-undecanoyl-ACP  (cytosol)
   Genes: (1624__SBML_DOTBSBML_DOT__peg_._1042 or 1624__SBML_DOTBSBML_DOT__peg_._1764) and 1624__SBML_DOTBSBML_DOT__peg_._1046

219. Undecaprenyl-diphospho-N-acetylmuramoyl-(N-acetylglucosamine)- (rxn03409_c), EC 6.3.1.2
   ATP + NH3 + Undecaprenyl-diphospho-N-acetylmuramoyl--N-acetylglucosamine-L-ala-D-glu-meso-2-6-diaminopimeloyl-D-ala-D-ala → ADP + Phosphate + H+ + Undecaprenyl-diphospho-N-acetylmuramoyl-(N-acetylglucosamine)-L-alanyl-D-glutaminyl-meso-2,6-diaminopimeloyl-D-alanyl-D-alanine  (cytosol)
   Genes: 1624__SBML_DOTBSBML_DOT__peg_._1147

220. adenylate kinase (Inorganic triphosphate) (rxn10052_c)
   AMP + Triphosphate ⇌ ADP + PPi  (cytosol)
   Genes: 1624__SBML_DOTBSBML_DOT__peg_._202

221. rxn04133 (rxn04133_c)
   H2O + 5-Hydroxyisourate → CO2 + H+ + Allantoin  (cytosol)

222. Acetamide amidohydrolase (rxn00231_c), EC 3.5.1.4
   H2O + Acetamide → NH3 + Acetate  (cytosol)
   Genes: 1624__SBML_DOTBSBML_DOT__peg_._731

223. hydrogen peroxide reductase (thioredoxin) (rxn09296_c), EC 1.11.1.-
   H2O2 + trdrd → 2 H2O + trdox  (cytosol)
   Genes: Thioredoxin or Thioredoxin

224. trans-Octodec-2-enoyl-ACP:NAD+ oxidoreductase (A-specific) (rxn05464_c), EC 1.3.1.0
   NADH + H+ + trans-Octodec-2-enoyl-ACP → NAD + Octodecanoyl-ACP  (cytosol)
   Genes: 1624__SBML_DOTBSBML_DOT__peg_._1052

225. isotetradecanoyl-Diacylglycerol kinase (rxn10255_c), EC 2.7.1.107
   ATP + 1,2-Diisotetradecanoyl-sn-glycerol ⇌ ADP + 1,2-diisotetradecanoyl-sn-glycerol 3-phosphate  (cytosol)
   Genes: 1624__SBML_DOTBSBML_DOT__peg_._1425

226. isotetradecanoyl-phosphatidate cytidylyltransferase (rxn10222_c), EC 2.7.7.41
   CTP + 1,2-diisotetradecanoyl-sn-glycerol 3-phosphate ⇌ PPi + H+ + CDP-1,2-diisotetradecanoylglycerol  (cytosol)
   Genes: 1624__SBML_DOTBSBML_DOT__peg_._1154

227. rxn06759 (rxn06759_c), EC 2.4.99.8
   CMP-N-acetylneuraminate + GM1 ⇌ CMP + H+ + GD1b  (cytosol)
   Genes: 1624__SBML_DOTBSBML_DOT__peg_._1125

228. diacylglycerol kinase (n-C14:0) (rxn08295_c), EC 2.7.1.107
   ATP + 1,2-Diacyl-sn-glycerol ditetradecanoyl ⇌ ADP + 1,2-ditetradecanoyl-sn-glycerol 3-phosphate  (cytosol)
   Genes: 1624__SBML_DOTBSBML_DOT__peg_._1425

229. CDP-diacylglycerol synthetase (n-C14:0) (rxn08307_c), EC 2.7.7.41
   CTP + 1,2-ditetradecanoyl-sn-glycerol 3-phosphate ⇌ PPi + H+ + CDP-1,2-ditetradecanoylglycerol  (cytosol)
   Genes: 1624__SBML_DOTBSBML_DOT__peg_._1154

230. 2-dehydropantoate formaldehyde-lyase (3-methyl-2-oxobutanoate-forming) (rxn00905_c), EC 2.1.2.11, 4.1.2.12
   2-Dehydropantoate ⇌ Formaldehyde + 3-Methyl-2-oxobutanoate  (cytosol)
   Genes: 1624__SBML_DOTBSBML_DOT__peg_._1259

231. formaldehyde:NAD+ oxidoreductase (mycothiol-formylating) (rxn03618_c), EC 1.2.1.-, 1.2.1.66
   NAD + Formaldehyde + Mycothiol ⇌ NADH + H+ + S-Formylmycothiol  (cytosol)
   Genes: 1624__SBML_DOTBSBML_DOT__peg_._916

232. diacylglycerol kinase (n-C16:1) (rxn08298_c), EC 2.7.1.107
   ATP + 1,2-Diacyl-sn-glycerol dihexadec-9-enoyl ⇌ ADP + 1,2-dihexadec-9-enoyl-sn-glycerol 3-phosphate  (cytosol)
   Genes: 1624__SBML_DOTBSBML_DOT__peg_._1425

233. CDP-diacylglycerol synthetase (n-C16:1) (rxn08310_c), EC 2.7.7.41
   CTP + 1,2-dihexadec-9-enoyl-sn-glycerol 3-phosphate ⇌ PPi + H+ + CDP-1,2-dihexadec-9-enoylglycerol  (cytosol)
   Genes: 1624__SBML_DOTBSBML_DOT__peg_._1154

234. TECA4S (rxn10197_c)
   H2O + 30 UDP-glucose + 30 UDP-N-acetyl-D-galactosamine → 30 UDP + 30 H+ + 30 UMP + tcam  (cytosol)

235. anteisoheptadecanoyl-UDP-glucosyltransferase (monoglucosyl) (rxn10284_c)
   UDP-glucose + 1,2-Dianteisoheptadecanoyl-sn-glycerol → UDP + Monoglucosyl-1,2 dianteisoheptadecanoylglycerol  (cytosol)

236. anteisoheptadecanoyl-UDP-glucosyltransferase (diglucosyl) (rxn10275_c)
   UDP-glucose + Monoglucosyl-1,2 dianteisoheptadecanoylglycerol → UDP + Diglucosyl-1,2 dianteisoheptadecanoylglycerol  (cytosol)

237. anteisoheptadecanoyl-lipoteichoic acid synthesis (n=24), linked, unsubstituted (rxn10293_c), EC 2.7.8.12
   24 CDPglycerol + Diglucosyl-1,2 dianteisoheptadecanoylglycerol → 24 CMP + 24 H+ + Anteisoheptadecanoyllipoteichoic acid (n=24), linked, unsubstituted  (cytosol)

238. anteisoheptadecanoyl-lipoteichoic acid synthesis (n=24), unlinked, D-alanine substituted (rxn10320_c)
   24 ATP + 24 D-Alanine + Anteisoheptadecanoyllipoteichoic acid (n=24), linked, unsubstituted → 24 PPi + 24 AMP + 48 H+ + Anteisoheptadecanoyllipoteichoic acid (n=24), linked, D-alanine substituted  (cytosol)
   Genes: 1624__SBML_DOTBSBML_DOT__peg_._1418

239. anteisoheptadecanoyl-lipoteichoic acid synthesis (n=24), linked, glucose substituted (rxn10302_c), EC 2.4.1.52
   24 UDP-glucose + Anteisoheptadecanoyllipoteichoic acid (n=24), linked, unsubstituted → 24 UDP + Anteisoheptadecanoyllipoteichoic acid (n=24), linked, glucose substituted  (cytosol)

240. anteisoheptadecanoyl-lipoteichoic acid synthesis (n=24), linked, N-acetylglucosamine substituted (rxn10311_c), EC 2.7.8.-
   24 UDP-N-acetylglucosamine + Anteisoheptadecanoyllipoteichoic acid (n=24), linked, unsubstituted → 24 UDP + Anteisoheptadecanoyllipoteichoic acid (n=24), linked, N-acetyl-D-glucosamine  (cytosol)

241. Lysophospholipase L2 (2-acylglycerophosphoethanolamine, n-C18:0) (rxn08843_c), EC 3.1.1.5
   H+ + Glycerophosphoethanolamine + ocdca → H2O + 2-Acyl-sn-glycero-3-phosphoethanolamine (n-C18:0)  (cytosol)

242. Phospholipase A1 (phosphatidylethanolamine, n-C18:0) (periplasm) (rxn09135_c), EC 3.1.1.32
   H+ + ocdca + 2-Acyl-sn-glycero-3-phosphoethanolamine (n-C18:0) → H2O + phosphatidylethanolamine dioctadecanoyl  (cytosol)

243. 2-octaprenylphenol hydroxylase (rxn12225_c)
   O2 + 2 2-Octaprenylphenol → 2 2-Octaprenyl-6-hydroxyphenol  (cytosol)

244. 2-octaprenyl-6-methoxyphenol hydroxylase (rxn12224_c)
   O2 + 2-Octaprenyl-6-methoxyphenol → H2O + 2-Octaprenyl-6-methoxy-1,4-benzoquinone  (cytosol)

245. (S)-2-methylbutanoyl-CoA:oxygen 2,3-oxidoreductase (rxn02268_c), EC 1.3.99.2
   2 H2O + 2 Tiglyl-CoA → O2 + 2 2-Methylbutyryl-CoA  (cytosol)

246. isoheptadecanoyl-UDP-glucosyltransferase (monoglucosyl) (rxn10283_c)
   UDP-glucose + 1,2-Diisoheptadecanoyl-sn-glycerol → UDP + Monoglucosyl-1,2 diisoheptadecanoylglycerol  (cytosol)

247. isoheptadecanoyl-UDP-glucosyltransferase (diglucosyl) (rxn10274_c)
   UDP-glucose + Monoglucosyl-1,2 diisoheptadecanoylglycerol → UDP + Diglucosyl-1,2 diisoheptadecanoylglycerol  (cytosol)

248. isoheptadecanoyl-lipoteichoic acid synthesis (n=24), linked, unsubstituted (rxn10292_c), EC 2.7.8.12
   24 CDPglycerol + Diglucosyl-1,2 diisoheptadecanoylglycerol → 24 CMP + 24 H+ + Isoheptadecanoyllipoteichoic acid (n=24), linked, unsubstituted  (cytosol)

249. isoheptadecanoyl-lipoteichoic acid synthesis (n=24), unlinked, D-alanine substituted (rxn10319_c)
   24 ATP + 24 D-Alanine + Isoheptadecanoyllipoteichoic acid (n=24), linked, unsubstituted → 24 PPi + 24 AMP + 48 H+ + Isoheptadecanoyllipoteichoic acid (n=24), linked, D-alanine substituted  (cytosol)
   Genes: 1624__SBML_DOTBSBML_DOT__peg_._1418

250. isoheptadecanoyl-lipoteichoic acid synthesis (n=24), linked, N-acetylglucosamine substituted (rxn10310_c), EC 2.7.8.-
   24 UDP-N-acetylglucosamine + Isoheptadecanoyllipoteichoic acid (n=24), linked, unsubstituted → 24 UDP + Isoheptadecanoyllipoteichoic acid (n=24), linked, N-acetyl-D-glucosamine  (cytosol)

251. isoheptadecanoyl-lipoteichoic acid synthesis (n=24), linked, glucose substituted (rxn10301_c), EC 2.4.1.52
   24 UDP-glucose + Isoheptadecanoyllipoteichoic acid (n=24), linked, unsubstituted → 24 UDP + Isoheptadecanoyllipoteichoic acid (n=24), linked, glucose substituted  (cytosol)

252. stearoyl-UDP-glucosyltransferase (monoglucosyl) (rxn10282_c)
   UDP-glucose + 1,2-Diacyl-sn-glycerol dioctadecanoyl → UDP + Monoglucosyl-1,2 distearoylglycerol  (cytosol)

253. stearoyl-UDP-glucosyltransferase (diglucosyl) (rxn10273_c)
   UDP-glucose + Monoglucosyl-1,2 distearoylglycerol → UDP + Diglucosyl-1,2 distearoylglycerol  (cytosol)

254. stearoyl-lipoteichoic acid synthesis (n=24), linked, unsubstituted (rxn10291_c), EC 2.7.8.12
   24 CDPglycerol + Diglucosyl-1,2 distearoylglycerol → 24 CMP + 24 H+ + Stearoyllipoteichoic acid (n=24), linked, unsubstituted  (cytosol)

255. stearoyl-lipoteichoic acid synthesis (n=24), unlinked, D-alanine substituted (rxn10318_c)
   24 ATP + 24 D-Alanine + Stearoyllipoteichoic acid (n=24), linked, unsubstituted → 24 PPi + 24 AMP + 48 H+ + Stearoyllipoteichoic acid (n=24), linked, D-alanine substituted  (cytosol)
   Genes: 1624__SBML_DOTBSBML_DOT__peg_._1418

256. stearoyl-lipoteichoic acid synthesis (n=24), linked, N-acetylglucosamine substituted (rxn10309_c), EC 2.7.8.-
   24 UDP-N-acetylglucosamine + Stearoyllipoteichoic acid (n=24), linked, unsubstituted → 24 UDP + Stearoyllipoteichoic acid (n=24), linked, N-acetyl-D-glucosamine  (cytosol)

257. stearoyl-lipoteichoic acid synthesis (n=24), linked, glucose substituted (rxn10300_c), EC 2.4.1.52
   24 UDP-glucose + Stearoyllipoteichoic acid (n=24), linked, unsubstituted → 24 UDP + Stearoyllipoteichoic acid (n=24), linked, glucose substituted  (cytosol)

258. CDP-glycerol:poly(glycerophosphate) glycerophosphotransferase (rxn10192_c), EC 2.7.8.12
   45 CDPglycerol + N-Acetyl-beta-D-mannosaminyl-1,4-N-acetyl-D- glucosaminyldiphosphoundecaprenol → 45 CMP + 45 H+ + Prenol-45n teichoic acid  (cytosol)

259. D-alanine-poly(phosphoribitol) ligase (rxn10191_c), EC 6.1.1.13
   45 ATP + 45 D-Alanine + Prenol-45n teichoic acid → 45 PPi + 45 AMP + 90 H+ + Prenol-45n teichoic acid-alanine substituted  (cytosol)
   Genes: 1624__SBML_DOTBSBML_DOT__peg_._1418 and 1624__SBML_DOTBSBML_DOT__peg_._1420 and 1624__SBML_DOTBSBML_DOT__peg_._1421

260. Poly(glycerol-phosphate) alpha-glucosyltransferase (rxn10193_c), EC 2.4.1.52
   45 UDP-glucose + Prenol-45n teichoic acid → 45 UDP + Prenol-45n teichoic acid-glucose substituted  (cytosol)

261. Squalene epoxidase, endoplasmic reticular (NAD) (rxn13399_c)
   H2O + NAD + Squalene 2,3-oxide → NADH + O2 + H+ + Supraene  (cytosol)

262. Lysophospholipase L2 (2-acylglycerophosphoglycerol, n-C18:0) (rxn08850_c), EC 3.1.1.5
   H+ + ocdca + Glycerophosphoglycerol → H2O + 2-Acyl-sn-glycero-3-phosphoglycerol octadecanoyl  (cytosol)

263. Phospholipase A1 (phosphatidylglycerol, n-C18:0) (periplasm) (rxn09142_c), EC 3.1.1.32
   H+ + ocdca + 2-Acyl-sn-glycero-3-phosphoglycerol octadecanoyl → H2O + Phosphatidylglycerol dioctadecanoyl  (cytosol)

264. stearoyl-cardiolipin synthase (rxn10336_c)
   2 Phosphatidylglycerol dioctadecanoyl → Glycerol + Stearoylcardiolipin (B. subtilis)  (cytosol)

265. biotin-carboxyl-carrier-protein:carbon-dioxide ligase (ADP-forming) (rxn06672_c), EC 6.3.4.14
   ATP + H2CO3 + Holo-[carboxylase] ⇌ ADP + Phosphate + H+ + Carboxybiotin-carboxyl-carrier protein  (cytosol)
   Genes: 1624__SBML_DOTBSBML_DOT__peg_._1047 and 1624__SBML_DOTBSBML_DOT__peg_._1049 and 1624__SBML_DOTBSBML_DOT__peg_._929

266. Acetyl-CoA:carbon-dioxide ligase (ADP-forming) (rxn06673_c), EC 6.4.1.2
   Acetyl-CoA + Carboxybiotin-carboxyl-carrier protein → Malonyl-CoA + Holo-[carboxylase]  (cytosol)
   Genes: 1624__SBML_DOTBSBML_DOT__peg_._1050 and 1624__SBML_DOTBSBML_DOT__peg_._1051

267. NADH dehydrogenase (menaquinone-8 & 0 protons) (rxn08971_c), EC 1.6.5.3
   NADH + H+ + Menaquinone 8 → NAD + Menaquinol 8  (cytosol)
   Genes: 1624__SBML_DOTBSBML_DOT__peg_._1546 or 1624__SBML_DOTBSBML_DOT__peg_._744 or 1624__SBML_DOTBSBML_DOT__peg_._837

268. glycogen synthase (ADPGlc) (rxn08615_c), EC 2.4.1.21
   ADPglucose + glycogen(n-1) ⇌ ADP + Glycogen  (cytosol)
   Genes: 1624__SBML_DOTBSBML_DOT__peg_._97

269. 1,4-alpha-glucan-branching enzyme (rxn05740_c)
   Phosphate + Glycogen ⇌ Glucose-1-phosphate + glycogen(n-1)  (cytosol)
   Genes: 1624__SBML_DOTBSBML_DOT__peg_._96

270. L-Lactate dehydrogenase (menaquinone) (rxn08793_c), EC 1.1.2.3
   L-Lactate + Menaquinone 8 → Pyruvate + Menaquinol 8  (cytosol)
   Genes: 1624__SBML_DOTBSBML_DOT__peg_._1239 or 1624__SBML_DOTBSBML_DOT__peg_._171 or 1624__SBML_DOTBSBML_DOT__peg_._388

271. S-adenosylmethione:2-demthylmenaquinone methyltransferase (menaquinone 7) (rxn13661_c)
   S-Adenosyl-homocysteine + H+ + Menaquinone 7 → S-Adenosyl-L-methionine + 2dmmq7  (cytosol)

272. S-adenosylmethione:2-demethylmenaquinone methyltransferase (rxn10094_c)
   S-Adenosyl-L-methionine + 2-Demethylmenaquinone 8 → S-Adenosyl-homocysteine + H+ + Menaquinone 8  (cytosol)

273. 1,4-dihydroxy-2-naphthoate octaprenyltransferase (rxn05267_c)
   NADH + CO2 + PPi + H+ + 2dmmq7 → NAD + 1-4-Dihydroxy-2-naphthoate + all-trans-Heptaprenyl diphosphate  (cytosol)

274. rxn12008 (rxn12008_c), EC 2.5.1.-
   Isopentenyldiphosphate + all-trans-Heptaprenyl diphosphate → PPi + H+ + Farnesylfarnesylgeraniol  (cytosol)